Exchange and demand reactions in Lactobacillus sp. UMNPBX16
Subsystem of Lactobacillus sp. UMNPBX16 (Tjmoutinho/Lactobacillus), a genome-scale metabolic model of Lactobacillus sp. UMNPBX16. It holds 91 reactions.

Boundary reactions, extracellular, both ways: H+; L-methionine R-oxide; Pb; Glycine; L-alanylglycine; ala-L-Thr-L; ala-L-glu-L; Salicin; Cd2+; GLUM; D-Fructose; Glycerol-3-phosphate; H2O; Cu2+; D-Mannitol; Cys-Gly; Maltose; Glycerol; Gly-Met; Phosphate; L-Methionine; Zn2+; ala-L-asp-L; Sucrose; Dulcose; Gly-Phe; D-Serine; L-Glutamate; GABA; L-Serine; D-Methionine; N-Acetyl-D-glucosamine; Gly-Cys; Ursin; XAN; Gly-Gln; Riboflavin; Amylotriose; Sorbitol; D-Alanine; Mg; L-Malate; Na+; D-Mannose; Gly-Tyr; fe3; Co2+; L-Methionine S-oxide; 2-Oxoglutarate; Hg2+; Ala-Leu; gly-asp-L; D-Glucose; TRHL; HYXN; gly-pro-L; Maltohexaose; Gly-Leu; O2; gly-glu-L; Ala-Gln; Uracil; L-Glutamine; met-L-ala-L; gly-asn-L; K+; Ala-His; Thiamin; CELB; CO2; Sulfate; CoA; Cobinamide; Heme; Ca2+; Putrescine; Guanosine; L-Tryptophan; Spermidine; L-Lysine; L-Valine; L-Arginine; ocdca; Mn2+; Folate; L-Isoleucine; Cl-; Menaquinone 7; NADP; meso-2,6-Diaminopimelate.
Boundary reactions, cytosol, both ways: Biomass.